A KEGG organism pathway
Organism: Bibersteinia trehalosi USDA-ARS-USMARC-192 (Prokaryotes > Bacteria > other Gammaproteobacteria > Bibersteinia)
Derived from the reference map by orthology, which does not show that the pathway is active here.

Reaction sequence 1 (genes listed for only part of it)
(1) Palmitoyl-CoA => trans-Hexadec-2-enoyl-CoA. Reaction R01279. No gene is listed for this step.
(2) trans-Hexadec-2-enoyl-CoA <=> (S)-3-Hydroxyhexadecanoyl-CoA. (S)-3-Hydroxyhexadecanoyl-CoA <=> trans-Hexadec-2-enoyl-CoA + H2O (R04738, EC 4.2.1.17). Catalysed by 3-hydroxyacyl-CoA dehydrogenase / enoyl-CoA hydratase / 3-hydroxybutyryl-CoA epimerase: WQG_9520.
(3) (S)-3-Hydroxyhexadecanoyl-CoA <=> 3-Oxopalmitoyl-CoA. (S)-3-Hydroxyhexadecanoyl-CoA + NAD+ <=> 3-Oxopalmitoyl-CoA + NADH + H+ (R04737, EC 1.1.1.35). Catalysed by 3-hydroxyacyl-CoA dehydrogenase / enoyl-CoA hydratase / 3-hydroxybutyryl-CoA epimerase: WQG_9520.
(4) 3-Oxopalmitoyl-CoA <=> Tetradecanoyl-CoA + Acetyl-CoA. Tetradecanoyl-CoA + Acetyl-CoA <=> CoA + 3-Oxopalmitoyl-CoA (R03991, EC 2.3.1.16). Catalysed by acetyl-CoA acyltransferase: WQG_9510.
(5) Tetradecanoyl-CoA => trans-Tetradec-2-enoyl-CoA. Reaction R03990. No gene is listed for this step.
(6) trans-Tetradec-2-enoyl-CoA <=> (S)-3-Hydroxytetradecanoyl-CoA. (S)-3-Hydroxytetradecanoyl-CoA <=> trans-Tetradec-2-enoyl-CoA + H2O (R04740, EC 4.2.1.17). Catalysed by 3-hydroxyacyl-CoA dehydrogenase / enoyl-CoA hydratase / 3-hydroxybutyryl-CoA epimerase: WQG_9520.
(7) (S)-3-Hydroxytetradecanoyl-CoA <=> 3-Oxotetradecanoyl-CoA. (S)-3-Hydroxytetradecanoyl-CoA + NAD+ <=> 3-Oxotetradecanoyl-CoA + NADH (R04739, EC 1.1.1.35). Catalysed by 3-hydroxyacyl-CoA dehydrogenase / enoyl-CoA hydratase / 3-hydroxybutyryl-CoA epimerase: WQG_9520.
(8) 3-Oxotetradecanoyl-CoA <=> Lauroyl-CoA + Acetyl-CoA. Lauroyl-CoA + Acetyl-CoA <=> CoA + 3-Oxotetradecanoyl-CoA (R03858, EC 2.3.1.16). Catalysed by acetyl-CoA acyltransferase: WQG_9510.
(9) Lauroyl-CoA => 2-trans-Dodecenoyl-CoA. Reaction R03857. No gene is listed for this step.
(10) 2-trans-Dodecenoyl-CoA <=> (S)-3-Hydroxydodecanoyl-CoA. (S)-3-Hydroxydodecanoyl-CoA <=> 2-trans-Dodecenoyl-CoA + H2O (R04170, EC 4.2.1.17). Catalysed by 3-hydroxyacyl-CoA dehydrogenase / enoyl-CoA hydratase / 3-hydroxybutyryl-CoA epimerase: WQG_9520.
(11) (S)-3-Hydroxydodecanoyl-CoA <=> 3-Oxododecanoyl-CoA. (S)-3-Hydroxydodecanoyl-CoA + NAD+ <=> 3-Oxododecanoyl-CoA + NADH + H+ (R04741, EC 1.1.1.35). Catalysed by 3-hydroxyacyl-CoA dehydrogenase / enoyl-CoA hydratase / 3-hydroxybutyryl-CoA epimerase: WQG_9520.
(12) 3-Oxododecanoyl-CoA <=> Decanoyl-CoA + Acetyl-CoA. Decanoyl-CoA + Acetyl-CoA <=> CoA + 3-Oxododecanoyl-CoA (R04742, EC 2.3.1.16). Catalysed by acetyl-CoA acyltransferase: WQG_9510.
(13) Decanoyl-CoA => trans-Dec-2-enoyl-CoA. Reaction R04754. No gene is listed for this step.
(14) trans-Dec-2-enoyl-CoA <=> (S)-Hydroxydecanoyl-CoA. (S)-Hydroxydecanoyl-CoA <=> trans-Dec-2-enoyl-CoA + H2O (R04744, EC 4.2.1.17). Catalysed by 3-hydroxyacyl-CoA dehydrogenase / enoyl-CoA hydratase / 3-hydroxybutyryl-CoA epimerase: WQG_9520.
(15) (S)-Hydroxydecanoyl-CoA <=> 3-Oxodecanoyl-CoA. Reaction R04743. No gene is listed for this step.
(16) 3-Oxodecanoyl-CoA <=> Octanoyl-CoA + Acetyl-CoA. Octanoyl-CoA + Acetyl-CoA <=> CoA + 3-Oxodecanoyl-CoA (R03778, EC 2.3.1.16). Catalysed by acetyl-CoA acyltransferase: WQG_9510.
(17) Octanoyl-CoA => trans-Oct-2-enoyl-CoA. Reaction R03777. No gene is listed for this step.
(18) trans-Oct-2-enoyl-CoA <=> (S)-3-Hydroxyoctanoyl-CoA. (S)-3-Hydroxyoctanoyl-CoA <=> trans-Oct-2-enoyl-CoA + H2O (R04746, EC 4.2.1.17). Catalysed by 3-hydroxyacyl-CoA dehydrogenase / enoyl-CoA hydratase / 3-hydroxybutyryl-CoA epimerase: WQG_9520.
(19) (S)-3-Hydroxyoctanoyl-CoA <=> 3-Oxooctanoyl-CoA. (S)-3-Hydroxyoctanoyl-CoA + NAD+ <=> 3-Oxooctanoyl-CoA + NADH + H+ (R04745, EC 1.1.1.35). Catalysed by 3-hydroxyacyl-CoA dehydrogenase / enoyl-CoA hydratase / 3-hydroxybutyryl-CoA epimerase: WQG_9520.
(20) 3-Oxooctanoyl-CoA <=> Hexanoyl-CoA + Acetyl-CoA. Hexanoyl-CoA + Acetyl-CoA <=> CoA + 3-Oxooctanoyl-CoA (R04747, EC 2.3.1.16). Catalysed by acetyl-CoA acyltransferase: WQG_9510.
(21) Hexanoyl-CoA => trans-Hex-2-enoyl-CoA. Reaction R04751. No gene is listed for this step.
(22) trans-Hex-2-enoyl-CoA <=> (S)-Hydroxyhexanoyl-CoA. (S)-Hydroxyhexanoyl-CoA <=> trans-Hex-2-enoyl-CoA + H2O (R04749, EC 4.2.1.17). Catalysed by 3-hydroxyacyl-CoA dehydrogenase / enoyl-CoA hydratase / 3-hydroxybutyryl-CoA epimerase: WQG_9520.
(23) (S)-Hydroxyhexanoyl-CoA <=> 3-Oxohexanoyl-CoA. (S)-Hydroxyhexanoyl-CoA + NAD+ <=> 3-Oxohexanoyl-CoA + NADH + H+ (R04748, EC 1.1.1.35). Catalysed by 3-hydroxyacyl-CoA dehydrogenase / enoyl-CoA hydratase / 3-hydroxybutyryl-CoA epimerase: WQG_9520.
(24) 3-Oxohexanoyl-CoA <=> Butanoyl-CoA + Acetyl-CoA. Acetyl-CoA + Butanoyl-CoA <=> CoA + 3-Oxohexanoyl-CoA (R01177, EC 2.3.1.16, 2.3.1.9). Catalysed by acetyl-CoA C-acetyltransferase: WQG_8670; acetyl-CoA acyltransferase: WQG_9510.
(25) Butanoyl-CoA => Crotonoyl-CoA. Reaction R01175. No gene is listed for this step.
(26) Crotonoyl-CoA <=> (S)-3-Hydroxybutanoyl-CoA. (S)-3-Hydroxybutanoyl-CoA <=> Crotonoyl-CoA + H2O (R03026, EC 4.2.1.17). Catalysed by 3-hydroxyacyl-CoA dehydrogenase / enoyl-CoA hydratase / 3-hydroxybutyryl-CoA epimerase: WQG_9520.
(27) (S)-3-Hydroxybutanoyl-CoA <=> Acetoacetyl-CoA. (S)-3-Hydroxybutanoyl-CoA + NAD+ <=> Acetoacetyl-CoA + NADH + H+ (R01975, EC 1.1.1.35). Catalysed by 3-hydroxyacyl-CoA dehydrogenase / enoyl-CoA hydratase / 3-hydroxybutyryl-CoA epimerase: WQG_9520.
(28) Acetoacetyl-CoA <=> Acetyl-CoA. 2 Acetyl-CoA <=> CoA + Acetoacetyl-CoA (R00238, EC 2.3.1.16, 2.3.1.9). Catalysed by acetyl-CoA C-acetyltransferase: WQG_8670; acetyl-CoA acyltransferase: WQG_9510.

Further reactions
* Hexadecanoic acid <=> Palmitoyl-CoA. ATP + Hexadecanoic acid + CoA <=> AMP + Palmitoyl-CoA + Diphosphate (R01280, EC 6.2.1.3). Catalysed by long-chain-fatty-acid---CoA ligase: WQG_14200, WQG_21210.
* (S)-3-Hydroxybutanoyl-CoA <=> (R)-3-Hydroxybutanoyl-CoA (R03276, EC 5.1.2.3). Catalysed by 3-hydroxyacyl-CoA dehydrogenase / enoyl-CoA hydratase / 3-hydroxybutyryl-CoA epimerase: WQG_9520.
* Primary alcohol <=> Aldehyde. Primary alcohol + NAD+ <=> Aldehyde + NADH + H+ (R00623, EC 1.1.1.1). Catalysed by acetaldehyde dehydrogenase / alcohol dehydrogenase: WQG_6060.

The pathway described above: Fatty acid degradation - Bibersteinia trehalosi USDA-ARS-USMARC-192
KEGG pathway bto00071
Class: Metabolism > Lipid metabolism

Modules complete in this genome
* beta-Oxidation, acyl-CoA synthesis (M00086)
